Path2Models BMID000000140537: Novobiocin biosynthesis
Organism: Tropheryma whipplei (strain TW08/27)
1 reaction and 1 gene.
The model assigns no subsystems; reactions are grouped by the KEGG pathway of their KEGG reaction, so a group may be only a fragment of its pathway. Arrows are two-way because the pipeline did not curate directions.

- prephenate + NAD(+) <-> NADH(2-) + CO(2) + 3-(4-hydroxyphenyl)pyruvate in the intracellular. Prephenate:NAD+ oxidoreductase(decarboxylating) (EC 1.3.1.12, 1.3.1.43, 1.3.1.52), encoded by TW_RS00275 [TW060]. KEGG R01728.